De Novo Triacylglycerol Biosynthesis TG(22:0/a-21:0/a-21:0) (SMP0036436, PW037338)

Organism: Homo sapiens
Category: Metabolic

Description:
A triglyceride (TG, triacylglycerol, TAG, or triacylglyceride) is an ester derived from glycerol and three fatty acids. Triglycerides are the main constituents of body fat in humans and other animals, as well as vegetable fat. They are also present in the blood to enable the bidirectional transference of adipose fat and blood glucose from the liver, and are a major component of human skin oils. (Wikipedia) De novo biosynthesis of triglycerides is also known as the phosphatidic acid pathway, and it is mainly associated with the liver and adipose tissue. All membrane-localized enzymes are coloured dark green in the image. First, dihydroxyacetone phosphate (or glycerone phosphate) from glycolysis is used by the cytosolic enzyme glycerol-3-phosphate dehydrogenase [NAD(+)] to synthesize sn-glycerol 3-phosphate. Second, the mitochondrial outer membrane enzyme glycerol-3-phosphate acyltransferase esterifies an acyl-group to the sn-1 position of sn-glycerol 3-phosphate to form 1-acyl-sn-glycerol 3-phosphate (lysophosphatidic acid or LPA). The next three steps are localized to the endoplasmic reticulum membrane. The enzyme 1-acyl-sn-glycerol-3-phosphate acyltransferase converts LPA into phosphatidic acid (1,2-diacyl-sn-glycerol 3-phosphate) by esterifying an acyl-group to the sn-2 position of the glycerol backbone. Next, magnesium-dependent phosphatidate phosphatase catalyzes the conversion of phosphatidic acid into diacylglycerol. Last, the enzyme diacylglycerol O-acyltransferase synthesizes triacylglycerol from diacylglycerol and a fatty acyl-CoA.

Reactions:
1. NADH + Dihydroxyacetone phosphate + Hydrogen Ion => NAD + Glycerol 3-phosphate; catalysed by Glycerol-3-phosphate dehydrogenase [NAD(+)], cytoplasmic (GPD1)
2. Docosanoyl-CoA + Glycerol 3-phosphate => Coenzyme A + LPA(22:0/0:0); catalysed by Glycerol-3-phosphate acyltransferase 1, mitochondrial (GPAM)
3. Anteisoheneicosanoyl-CoA + LPA(22:0/0:0) => Coenzyme A + PA(22:0/a-21:0); catalysed by 1-acyl-sn-glycerol-3-phosphate acyltransferase alpha (AGPAT1)
4. Water + PA(22:0/a-21:0) => DG(22:0/a-21:0/0:0) + Phosphate; catalysed by Phosphatidate phosphatase LPIN1 (LPIN1)
5. DG(22:0/a-21:0/0:0) + Anteisoheneicosanoyl-CoA => Coenzyme A + TG(22:0/a-21:0/a-21:0); catalysed by Diacylglycerol O-acyltransferase 1 (DGAT1)

Linked pathways:
Glycolysis via Dihydroxyacetone phosphate

Proteins:
Glycerol-3-phosphate acyltransferase 1, mitochondrial (GPAM, Q9HCL2); Glycerol-3-phosphate dehydrogenase [NAD(+)], cytoplasmic (GPD1, P21695); 1-acyl-sn-glycerol-3-phosphate acyltransferase alpha (AGPAT1, Q99943); Diacylglycerol O-acyltransferase 1 (DGAT1, O75907); Phosphatidate phosphatase LPIN1 (LPIN1, Q14693)

Metabolites:
Anteisoheneicosanoyl-CoA; Coenzyme A; DG(22:0/a-21:0/0:0); Dihydroxyacetone phosphate; Docosanoyl-CoA; Glycerol 3-phosphate; Hydrogen Ion; LPA(22:0/0:0); NAD; NADH; PA(22:0/a-21:0); Phosphate; TG(22:0/a-21:0/a-21:0); Water

References:
PMID 18238778, PMID 21873652, PMID 16214399, PMID 8944226, PMID 24549054, PMID 7772607, PMID 14702039, PMID 17974005